A KEGG organism pathway
Organism: Salvelinus fontinalis (brook trout) (Eukaryotes > Animals > Fishes > other Teleostei)
Derived from the reference map by orthology, which does not show that the pathway is active here.

Reactions:
  Sulfate => Adenylyl sulfate. ATP + Sulfate <=> Diphosphate + Adenylyl sulfate (R00529, EC 2.7.7.4). Catalysed by 3'-phosphoadenosine 5'-phosphosulfate synthase: papss2b (129827782), 129836354, papss1 (129855945).
  Adenylyl sulfate => 3'-Phosphoadenylyl sulfate. ATP + Adenylyl sulfate <=> ADP + 3'-Phosphoadenylyl sulfate (R00509, EC 2.7.1.25). Catalysed by 3'-phosphoadenosine 5'-phosphosulfate synthase: papss2b, 129836354, papss1.

This pathway is Sulfur cycle - Salvelinus fontinalis (brook trout).
KEGG pathway sfon01320
Class: Pathway map
